AGORA2 Klebsiella pneumoniae subsp pneumoniae KPNIH17: Aminobenzoate degradation
Organism: Klebsiella pneumoniae subsp pneumoniae KPNIH17
9 reactions and 17 genes.
Reactions are grouped by the subsystem they have in other AGORA2 strains.

- 4-hydroxybenzoate + H+ ⇌ CO2 + Phenol in the cytoplasm. 4 hydroxybenzoate carboxy lyase phenol forming, encoded by KPNIH17_RS12070. MetaNetX MNXR7063.
- Aryl dialkyl phosphate + H2O ⇌ Dialkyl phosphate + H+ + Phenol in the cytoplasm. Aryl dialkyl phosphate hydrolase, encoded by KPNIH17_RS09100 or WP_002923203.1.
- 4-nitrophenyl phosphate(2-) + H2O → H+ + phosphate + 4-Hydroxynitrobenzene, p-Nitrophenol in the cytoplasm. 4-Nitrophenyl phosphate phosphohydrolase (EC 3.1.3.1, 3.1.3.2, 3.1.3.41), encoded by KPNIH17_RS21630 or WP_004232385.1 or WP_002904861.1 or WP_002902516.1 or WP_002904854.1 or WP_002895889.1 or WP_004151530.1. MetaNetX MNXR6332.
- anthranilate + ATP ⇌ N-Adenylylanthranilate + Diphosphate in the cytoplasm. ATP:anthranilate N-adenylyltransferase, encoded by KPNIH17_RS07030.
- 4-Aminobenzoate + 2 H+ + NADPH + O2 → 4-Aminophenol + CO2 + H2O + NADP+ in the cytoplasm. 4-aminobenzoate,NADPH:oxygen oxidoreductase (1-hydroxylating, decarboxylating), encoded by KPNIH17_RS19515 or WP_002887467.1.
- 4-Aminobenzoate + 2 H+ + NADH + O2 → 4-Aminophenol + CO2 + H2O + NAD+ in the cytoplasm. 4-aminobenzoate,NADH:oxygen oxidoreductase (1-hydroxylating, decarboxylating), encoded by KPNIH17_RS19515 or WP_002887467.1.
- Benzamide + H2O → benzoate + Ammonium in the cytoplasm. Acylamide aminohydrolase (EC 3.5.1.4), encoded by KPNIH17_RS24840 or KPNIH17_RS21115. MetaNetX MNXR93869.
- Digallate + H2O ⇌ 2 Gallate + H+ in the cytoplasm. Digallate acylhydrolase, encoded by WP_004151556.1.
- Dihydrophloroglucinol + H2O ⇌ 3-Hydroxy-5-oxohexanoate + H+ in the cytoplasm. Dihydrophloroglucinol hydrolase, encoded by KPNIH17_RS19590.

Genes: KPNIH17_RS12070, KPNIH17_RS21630, WP_004232385.1, WP_002904861.1, WP_002902516.1, WP_002904854.1, WP_002895889.1, WP_004151530.1, KPNIH17_RS07030, KPNIH17_RS19515, WP_002887467.1, KPNIH17_RS09100, WP_002923203.1, KPNIH17_RS24840, KPNIH17_RS21115, WP_004151556.1, KPNIH17_RS19590